EMBL GEMs Subdoligranulum variabile DSM 15176: Glycolysis / Gluconeogenesis
Organism: Subdoligranulum variabile DSM 15176
17 reactions and 26 genes.
The model file names no subsystems; reactions are grouped by the subsystem or pathway that their identifiers have in BiGG, VMH, KEGG or MetaCyc, so a group may be only a fragment of its pathway.

- D-Glycerate 2-phosphate ⇌ H2O + Phosphoenolpyruvate in the cytosol. Enolase (EC 4.2.1.11), no gene assigned.
- ADP + H+ + Phosphoenolpyruvate → ATP + Pyruvate in the cytosol. Pyruvate kinase (EC 2.7.1.40), encoded by WP_007046838.1.
- D-Glycerate 2-phosphate ⇌ 3-Phospho-D-glycerate in the cytosol. Phosphoglycerate mutase (EC 5.4.2.12), encoded by WP_007047466.1 or WP_007048119.1.
- 3-Phospho-D-glycerate + ATP ⇌ 3-Phospho-D-glyceroyl phosphate + ADP in the cytosol. Phosphoglycerate kinase (EC 2.7.2.3), encoded by WP_007047468.1 or WP_007047730.1.
- Glyceraldehyde 3-phosphate + Nicotinamide adenine dinucleotide + Phosphate ⇌ 3-Phospho-D-glyceroyl phosphate + H+ + Nicotinamide adenine dinucleotide - reduced in the cytosol. Glyceraldehyde-3-phosphate dehydrogenase (EC 1.2.1.59), encoded by WP_007047573.1.
- D-Fructose 1,6-bisphosphate ⇌ Dihydroxyacetone phosphate + Glyceraldehyde 3-phosphate in the cytosol. Fructose-bisphosphate aldolase (EC 4.1.2.13), encoded by WP_007046048.1 or WP_007047729.1 or WP_007048693.1.
- Dihydroxyacetone phosphate ⇌ Glyceraldehyde 3-phosphate in the cytosol. Triose-phosphate isomerase (EC 5.3.1.1), encoded by WP_007047467.1 or WP_007047730.1.
- D-Fructose 1,6-bisphosphate + H2O → D-Fructose 6-phosphate + Phosphate in the cytosol. Fructose-bisphosphatase (EC 3.1.3.11), encoded by WP_007048620.1.
- ATP + D-Fructose 6-phosphate → ADP + D-Fructose 1,6-bisphosphate + H+ in the cytosol. Phosphofructokinase (EC 2.7.1.11), encoded by WP_007046434.1 or WP_007046631.1.
- D-Glucose 6-phosphate ⇌ D-Fructose 6-phosphate in the cytosol. Glucose-6-phosphate isomerase (EC 5.3.1.9), encoded by WP_007046795.1.
- D-Glucose 6-phosphate + H2O → D-Glucose + Phosphate in the cytosol. Glucose-6-phosphate phosphatase (EC 3.1.3.9), encoded by WP_007047534.1 or WP_040917813.1.
- ATP + D-Glucose → ADP + D-Glucose 6-phosphate + H+ in the cytosol. Hexokinase (D-glucose:ATP) (EC 2.7.1.2), encoded by WP_007046439.1 or WP_007048691.1.
- Glycogen → Branching glycogen in the cytosol. 1,4-alpha-glucan branching enzyme (glycogen -> bglycogen) (EC 2.4.1.18), encoded by WP_007046764.1.
- Branching glycogen + Phosphate → D-Glucose 1-phosphate in the cytosol. Glycogen phosphorylase (EC 2.4.1.1), encoded by WP_007047339.1 or WP_007048702.1.
- ATP + D-Glucose 1-phosphate + H+ → ADPglucose + Diphosphate in the cytosol. Glucose-1-phosphate adenylyltransferase (EC 2.7.7.27), encoded by WP_007046762.1 or WP_007046763.1.
- ADPglucose → ADP + Glycogen + H+ in the cytosol. Glycogen synthase (ADPGlc) (EC 2.4.1.21), encoded by WP_007047364.1 or WP_040917649.1 or WP_084759149.1.
- Glycogen + Phosphate → D-Glucose 1-phosphate in the cytosol. Glycogen phosphorylase, encoded by WP_007046764.1 or WP_007047339.1 or WP_007048702.1.